Glycerophospholipid metabolism in an organism or community that the file does not name
Subsystem of SRR9220085.asm1 (Gibbons-Lab/2021_microbiome_course_data), a genome-scale metabolic model of an organism or community that the file does not name. It holds 88 reactions and 8 genes.
The model file names no subsystems; reactions are grouped by the subsystem or pathway that their identifiers have in BiGG, VMH, KEGG or MetaCyc, so a group may be only a fragment of its pathway.

1. 2-acyl-glycerophospho-ethanolamine acyltransferase (n-C12:0) (2AGPEAT120)
   2-Acyl-sn-glycero-3-phosphoethanolamine (n-C12:0) + ATP + Dodecanoate (n-C12:0) => AMP + Phosphatidylethanolamine (didodecanoyl, n-C12:0) + Diphosphate  (cytosol)
   Genes: k141_17_98
   MetaNetX MNXR94757

2. 2-acyl-glycerophospho-ethanolamine acyltransferase (n-C14:0) (2AGPEAT140)
   2-Acyl-sn-glycero-3-phosphoethanolamine (n-C14:0) + ATP + Tetradecanoate (n-C14:0) => AMP + Phosphatidylethanolamine (ditetradecanoyl, n-C14:0) + Diphosphate  (cytosol)
   Genes: k141_17_98
   MetaNetX MNXR94758

3. 2-acyl-glycerophospho-ethanolamine acyltransferase (n-C16:0) (2AGPEAT160), EC 2.3.1.40
   2-Acyl-sn-glycero-3-phosphoethanolamine (n-C16:0) + ATP + Hexadecanoate (n-C16:0) => AMP + Phosphatidylethanolamine (dihexadecanoyl, n-C16:0) + Diphosphate  (cytosol)
   Genes: k141_17_98
   MetaNetX MNXR94760

4. 2-acyl-glycerophospho-ethanolamine acyltransferase (n-C18:0) (2AGPEAT180), EC 2.3.1.40
   2-Acyl-sn-glycero-3-phosphoethanolamine (n-C18:0) + ATP + Octadecanoate (n-C18:0) => AMP + Phosphatidylethanolamine (dioctadecanoyl, n-C18:0) + Diphosphate  (cytosol)
   Genes: k141_17_98
   MetaNetX MNXR94762

5. 2-acyl-glycerophospho-ethanolamine acyltransferase (n-C18:1) (2AGPEAT181)
   2-Acyl-sn-glycero-3-phosphoethanolamine (n-C18:1) + ATP + Octadecenoate (n-C18:1) => AMP + Phosphatidylethanolamine (dioctadec-11-enoyl, n-C18:1) + Diphosphate  (cytosol)
   Genes: k141_17_98
   MetaNetX MNXR94763

6. 2-acyl-glycerophospho-glycerol acyltransferase (n-C12:0) (2AGPGAT120)
   2-Acyl-sn-glycero-3-phosphoglycerol (n-C12:0) + ATP + Dodecanoate (n-C12:0) => AMP + Phosphatidylglycerol (didodecanoyl, n-C12:0) + Diphosphate  (cytosol)
   Genes: k141_17_98
   MetaNetX MNXR94771

7. 2-acyl-glycerophospho-glycerol acyltransferase (n-C14:0) (2AGPGAT140)
   2-Acyl-sn-glycero-3-phosphoglycerol (n-C14:0) + ATP + Tetradecanoate (n-C14:0) => AMP + Phosphatidylglycerol (ditetradecanoyl, n-C14:0) + Diphosphate  (cytosol)
   Genes: k141_17_98
   MetaNetX MNXR94772

8. 2-acyl-glycerophospho-glycerol acyltransferase (n-C16:0) (2AGPGAT160)
   2-Acyl-sn-glycero-3-phosphoglycerol (n-C16:0) + ATP + Hexadecanoate (n-C16:0) => AMP + Phosphatidylglycerol (dihexadecanoyl, n-C16:0) + Diphosphate  (cytosol)
   Genes: k141_17_98
   MetaNetX MNXR94774

9. Cardiolipin synthase (n-C16:0) (CLPNS160)
   2 Phosphatidylglycerol (dihexadecanoyl, n-C16:0) <=> Cardiolipin (tetrahexadecanoyl, n-C16:0) + Glycerol  (cytosol)
   MetaNetX MNXR96784

10. CLS
   CDP-1,2-dihexadecanoylglycerol + Phosphatidylglycerol (dihexadecanoyl, n-C16:0) <=> Cardiolipin (tetrahexadecanoyl, n-C16:0) + CMP + H+  (cytosol)

11. 2-acyl-glycerophospho-glycerol acyltransferase (n-C18:0) (2AGPGAT180)
   2-Acyl-sn-glycero-3-phosphoglycerol (n-C18:0) + ATP + Octadecanoate (n-C18:0) => AMP + Phosphatidylglycerol (dioctadecanoyl, n-C18:0) + Diphosphate  (cytosol)
   Genes: k141_17_98
   MetaNetX MNXR94776

12. 2-acyl-glycerophospho-glycerol acyltransferase (n-C18:1) (2AGPGAT181)
   2-Acyl-sn-glycero-3-phosphoglycerol (n-C18:1) + ATP + Octadecenoate (n-C18:1) => AMP + Phosphatidylglycerol (dioctadec-11-enoyl, n-C18:1) + Diphosphate  (cytosol)
   Genes: k141_17_98
   MetaNetX MNXR94777

13. Diacylglycerol kinase (n-C14:0) (DAGK140)
   1,2-Diacyl-sn-glycerol (ditetradecanoyl, n-C14:0) + ATP => ADP + H+ + 1,2-ditetradecanoyl-sn-glycerol 3-phosphate  (cytosol)
   MetaNetX MNXR97092

14. CDP-diacylglycerol synthetase (n-C14:0) (DASYN140), EC 2.7.7.41
   CTP + H+ + 1,2-ditetradecanoyl-sn-glycerol 3-phosphate => CDP-1,2-ditetradecanoylglycerol + Diphosphate  (cytosol)
   Genes: k141_11_466
   MetaNetX MNXR97155

15. Phosphatidylglycerol synthase (n-C14:0) (PGSA140)
   CDP-1,2-ditetradecanoylglycerol + Glycerol 3-phosphate => CMP + H+ + Phosphatidylglycerophosphate (ditetradecanoyl, n-C14:0)  (cytosol)
   Genes: k141_11_455 or k141_20_61
   MetaNetX MNXR102590

16. Diacylglycerol kinase (n-C14:1) (DAGK141)
   1,2-Diacyl-sn-glycerol (ditetradec-7-enoyl, n-C14:1) + ATP => ADP + H+ + 1,2-ditetradec-7-enoyl-sn-glycerol 3-phosphate  (cytosol)
   MetaNetX MNXR97093

17. CDP-diacylglycerol synthetase (n-C14:1) (DASYN141), EC 2.7.7.41
   CTP + H+ + 1,2-ditetradec-7-enoyl-sn-glycerol 3-phosphate => CDP-1,2-ditetradec-7-enoylglycerol + Diphosphate  (cytosol)
   Genes: k141_11_466
   MetaNetX MNXR97156

18. Phosphatidylglycerol synthase (n-C14:1) (PGSA141)
   CDP-1,2-ditetradec-7-enoylglycerol + Glycerol 3-phosphate => CMP + H+ + Phosphatidylglycerophosphate (ditetradec-7-enoyl, n-C14:1)  (cytosol)
   Genes: k141_11_455 or k141_20_61
   MetaNetX MNXR102591

19. Diacylglycerol kinase (n-C16:0) (DAGK160), EC 2.7.1.107
   1,2-Diacyl-sn-glycerol (dihexadecanoyl, n-C16:0) + ATP => ADP + H+ + 1,2-dihexadecanoyl-sn-glycerol 3-phosphate  (cytosol)
   MetaNetX MNXR97094

20. CDP-diacylglycerol synthetase (n-C16:0) (DASYN160), EC 2.7.7.41
   CTP + H+ + 1,2-dihexadecanoyl-sn-glycerol 3-phosphate => CDP-1,2-dihexadecanoylglycerol + Diphosphate  (cytosol)
   Genes: k141_11_466
   MetaNetX MNXR97157

21. CDP-Diacylglycerol pyrophostatase (n-C16:0) (CDAPPA160), EC 3.6.1.26
   CDP-1,2-dihexadecanoylglycerol + H2O => CMP + 2 H+ + 1,2-dihexadecanoyl-sn-glycerol 3-phosphate  (cytosol)
   MetaNetX MNXR96503

22. Phosphatidylglycerol synthase (n-C16:0) (PGSA160), EC 2.7.8.5
   CDP-1,2-dihexadecanoylglycerol + Glycerol 3-phosphate => CMP + H+ + Phosphatidylglycerophosphate (dihexadecanoyl, n-C16:0)  (cytosol)
   Genes: k141_11_455 or k141_20_61
   MetaNetX MNXR102592

23. Phosphatidylglycerol phosphate phosphatase (n-C16:0) (PGPP160), EC 3.1.3.27
   H2O + Phosphatidylglycerophosphate (dihexadecanoyl, n-C16:0) => Phosphatidylglycerol (dihexadecanoyl, n-C16:0) + Phosphate  (cytosol)
   Genes: k141_10_22
   MetaNetX MNXR102563

24. Diacylglycerol kinase (n-C16:1) (DAGK161)
   1,2-Diacyl-sn-glycerol (dihexadec-9-enoyl, n-C16:1) + ATP => ADP + H+ + 1,2-dihexadec-9-enoyl-sn-glycerol 3-phosphate  (cytosol)
   MetaNetX MNXR97097

25. CDP-diacylglycerol synthetase (n-C16:1) (DASYN161), EC 2.7.7.41
   CTP + H+ + 1,2-dihexadec-9-enoyl-sn-glycerol 3-phosphate => CDP-1,2-dihexadec-9-enoylglycerol + Diphosphate  (cytosol)
   Genes: k141_11_466
   MetaNetX MNXR97159

26. Phosphatidylglycerol synthase (n-C16:1) (PGSA161), EC 2.7.8.5
   CDP-1,2-dihexadec-9-enoylglycerol + Glycerol 3-phosphate => CMP + H+ + Phosphatidylglycerophosphate (dihexadec-9-enoyl, n-C16:1)  (cytosol)
   Genes: k141_11_455 or k141_20_61
   MetaNetX MNXR102594

27. Diacylglycerol kinase (n-C18:0) (DAGK180)
   1,2-Diacyl-sn-glycerol (dioctadecanoyl, n-C18:0) + ATP => ADP + H+ + 1,2-dioctadecanoyl-sn-glycerol 3-phosphate  (cytosol)
   MetaNetX MNXR97098

28. CDP-diacylglycerol synthetase (n-C18:0) (DASYN180), EC 2.7.7.41
   CTP + H+ + 1,2-dioctadecanoyl-sn-glycerol 3-phosphate => CDP-1,2-dioctadecanoylglycerol + Diphosphate  (cytosol)
   Genes: k141_11_466
   MetaNetX MNXR97160

29. Phosphatidylglycerol synthase (n-C18:0) (PGSA180), EC 2.7.8.5
   CDP-1,2-dioctadecanoylglycerol + Glycerol 3-phosphate => CMP + H+ + Phosphatidylglycerophosphate (dioctadecanoyl, n-C18:0)  (cytosol)
   Genes: k141_11_455 or k141_20_61
   MetaNetX MNXR102595

30. Diacylglycerol kinase (n-C18:1) (DAGK181)
   1,2-Diacyl-sn-glycerol (dioctadec-11-enoyl, n-C18:1) + ATP => ADP + H+ + 1,2-dioctadec-11-enoyl-sn-glycerol 3-phosphate  (cytosol)
   MetaNetX MNXR97100

31. CDP-diacylglycerol synthetase (n-C18:1) (DASYN181), EC 2.7.7.41
   CTP + H+ + 1,2-dioctadec-11-enoyl-sn-glycerol 3-phosphate => CDP-1,2-dioctadec-11-enoylglycerol + Diphosphate  (cytosol)
   Genes: k141_11_466
   MetaNetX MNXR97161

32. Phosphatidylglycerol synthase (n-C18:1) (PGSA181), EC 2.7.8.5
   CDP-1,2-dioctadec-11-enoylglycerol + Glycerol 3-phosphate => CMP + H+ + Phosphatidylglycerophosphate (dioctadec-11-enoyl, n-C18:1)  (cytosol)
   Genes: k141_11_455 or k141_20_61
   MetaNetX MNXR102596

33. Glycerol 3 phosphate dehydrogenase  NAD (G3PD1ir), EC 1.1.1.8, 1.1.1.94
   Dihydroxyacetone phosphate + H+ + NADH <=> Glycerol 3-phosphate + NAD+  (cytosol)
   Genes: k141_23_265
   Rhea 11092, 11093; KEGG R00842; MetaNetX MNXR99876

34. Glycerol-3-phosphate acyltransferase (C12:0) (G3PAT120), EC 2.3.1.15
   Dodecanoyl-ACP (n-C12:0ACP) + Glycerol 3-phosphate => 1-dodecanoyl-sn-glycerol 3-phosphate + Acyl carrier protein  (cytosol)
   MetaNetX MNXR99854

35. 1-tetradecanoyl-sn-glycerol 3-phosphate O-acyltransferase (n-C12:0) (AGPAT120), EC 2.3.1.51
   1-dodecanoyl-sn-glycerol 3-phosphate + Dodecanoyl-ACP (n-C12:0ACP) => Acyl carrier protein + 1,2-didodecanoyl-sn-glycerol 3-phosphate  (cytosol)
   Genes: k141_20_51
   MetaNetX MNXR95558

36. CDP-diacylglycerol synthetase (n-C12:0) (DASYN120), EC 2.7.7.41
   CTP + H+ + 1,2-didodecanoyl-sn-glycerol 3-phosphate => CDP-1,2-didodecanoylglycerol + Diphosphate  (cytosol)
   Genes: k141_11_466
   MetaNetX MNXR97154

37. Phosphatidylglycerol synthase (n-C12:0) (PGSA120), EC 2.7.8.5
   CDP-1,2-didodecanoylglycerol + Glycerol 3-phosphate => CMP + H+ + Phosphatidylglycerophosphate (didodecanoyl, n-C12:0)  (cytosol)
   Genes: k141_11_455 or k141_20_61
   MetaNetX MNXR102589

38. Glycerol-3-phosphate acyltransferase (C14:1) (G3PAT141), EC 2.3.1.15
   Glycerol 3-phosphate + Cis-tetradec-7-enoyl-[acyl-carrier protein] (n-C14:1) => 1-tetradec-7-enoyl-sn-glycerol 3-phosphate + Acyl carrier protein  (cytosol)
   MetaNetX MNXR99856

39. 1-tetradec-7-enoyl-sn-glycerol 3-phosphate O-acyltransferase (n-C14:1) (AGPAT141), EC 2.3.1.51
   1-tetradec-7-enoyl-sn-glycerol 3-phosphate + Cis-tetradec-7-enoyl-[acyl-carrier protein] (n-C14:1) => Acyl carrier protein + 1,2-ditetradec-7-enoyl-sn-glycerol 3-phosphate  (cytosol)
   Genes: k141_20_51
   MetaNetX MNXR95560

40. Glycerol-3-phosphate acyltransferase (C16:1) (G3PAT161), EC 2.3.1.15
   Glycerol 3-phosphate + Cis-hexadec-9-enoyl-[acyl-carrier protein] (n-C16:1) => 1-hexadec-9-enoyl-sn-glycerol 3-phosphate + Acyl carrier protein  (cytosol)
   MetaNetX MNXR99859

41. 1-hexadec-7-enoyl-sn-glycerol 3-phosphate O-acyltransferase (n-C16:1) (AGPAT161), EC 2.3.1.51
   1-hexadec-9-enoyl-sn-glycerol 3-phosphate + Cis-hexadec-9-enoyl-[acyl-carrier protein] (n-C16:1) => Acyl carrier protein + 1,2-dihexadec-9-enoyl-sn-glycerol 3-phosphate  (cytosol)
   Genes: k141_20_51
   MetaNetX MNXR95564

42. Glycerophosphodiester phosphodiesterase (Glycerophosphocholine) (GPDDA1), EC 3.1.4.2, 3.1.4.46
   Sn-Glycero-3-phosphocholine + H2O => Choline + Glycerol 3-phosphate + H+  (cytosol)
   Genes: k141_23_335
   Rhea 16061, 16062; KEGG R01030; MetaNetX MNXR100410

43. Glycerophosphodiester phosphodiesterase (Glycerophosphoethanolamine) (GPDDA2), EC 3.1.4.2, 3.1.4.46
   Sn-Glycero-3-phosphoethanolamine + H2O => Ethanolamine + Glycerol 3-phosphate + H+  (cytosol)
   Genes: k141_23_335
   Rhea 29319, 29320; KEGG R01470; MetaNetX MNXR100411

44. Glycerophosphodiester phosphodiesterase (Glycerophosphoinositol) (GPDDA5), EC 3.1.4.44
   Sn-Glycero-3-phospho-1-inositol + H2O => Glycerol 3-phosphate + H+ + Myo-Inositol  (cytosol)
   Genes: k141_23_335
   Rhea 16501, 16502; KEGG R01193; MetaNetX MNXR100414

45. Lysophospholipase L2 (2-acylglycerophosphoglycerol, n-C14:1) (LPLIPAL2G141)
   2-Acyl-sn-glycero-3-phosphoglycerol (n-C14:1) + H2O => Glycerophosphoglycerol + H+ + Tetradecenoate (n-C14:1)  (cytosol)
   MetaNetX MNXR101192

46. Glycerophosphodiester phosphodiesterase (Glycerophosphoglycerol) (GPDDA4), EC 3.1.4.46
   Glycerophosphoglycerol + H2O => Glycerol 3-phosphate + Glycerol + H+  (cytosol)
   Genes: k141_23_335
   MetaNetX MNXR100413

47. 2-acyl-glycerophospho-ethanolamine acyltransferase (n-C14:1) (2AGPEAT141)
   2-Acyl-sn-glycero-3-phosphoethanolamine (n-C14:1) + ATP + Tetradecenoate (n-C14:1) => AMP + Phosphatidylethanolamine (ditetradec-7-enoyl, n-C14:1) + Diphosphate  (cytosol)
   Genes: k141_17_98
   MetaNetX MNXR94759

48. 2-acyl-glycerophospho-glycerol acyltransferase (n-C14:1) (2AGPGAT141)
   2-Acyl-sn-glycero-3-phosphoglycerol (n-C14:1) + ATP + Tetradecenoate (n-C14:1) => AMP + Phosphatidylglycerol (ditetradec-7-enoyl, n-C14:1) + Diphosphate  (cytosol)
   Genes: k141_17_98
   MetaNetX MNXR94773

49. Lysophospholipase L2 (2-acylglycerophosphoglycerol, n-C16:1) (LPLIPAL2G161)
   2-Acyl-sn-glycero-3-phosphoglycerol (n-C16:1) + H2O => Glycerophosphoglycerol + H+ + Hexadecenoate (n-C16:1)  (cytosol)
   MetaNetX MNXR101194

50. 2-acyl-glycerophospho-ethanolamine acyltransferase (n-C16:1) (2AGPEAT161)
   2-Acyl-sn-glycero-3-phosphoethanolamine (n-C16:1) + ATP + Hexadecenoate (n-C16:1) => AMP + Phosphatidylethanolamine (dihexadec-9enoyl, n-C16:1) + Diphosphate  (cytosol)
   Genes: k141_17_98
   MetaNetX MNXR94761

51. 2-acyl-glycerophospho-glycerol acyltransferase (n-C16:1) (2AGPGAT161)
   2-Acyl-sn-glycero-3-phosphoglycerol (n-C16:1) + ATP + Hexadecenoate (n-C16:1) => AMP + Phosphatidylglycerol (dihexadec-9-enoyl, n-C16:1) + Diphosphate  (cytosol)
   Genes: k141_17_98
   MetaNetX MNXR94775

52. Phosphatidate phosphatase (periplasmic, n-C14:1) (PAPA141pp)
   H2O + 1,2-ditetradec-7-enoyl-sn-glycerol 3-phosphate => 1,2-Diacyl-sn-glycerol (ditetradec-7-enoyl, n-C14:1) + Phosphate  (periplasm)
   MetaNetX MNXR102349

53. Phosphatidate phosphatase (periplasmic, n-C16:0) (PAPA160pp), EC 3.1.3.4
   H2O + 1,2-dihexadecanoyl-sn-glycerol 3-phosphate => 1,2-Diacyl-sn-glycerol (dihexadecanoyl, n-C16:0) + Phosphate  (periplasm)
   MetaNetX MNXR102350

54. Phosphatidate phosphatase (periplasmic, n-C16:1) (PAPA161pp)
   H2O + 1,2-dihexadec-9-enoyl-sn-glycerol 3-phosphate => 1,2-Diacyl-sn-glycerol (dihexadec-9-enoyl, n-C16:1) + Phosphate  (periplasm)
   MetaNetX MNXR102353

55. Phosphatidylglycerol phosphate phosphatase (periplasm, n-C14:0) (PGPP120pp), EC 3.1.3.27
   H2O + Phosphatidylglycerophosphate (didodecanoyl, n-C12:0) => Phosphatidylglycerol (didodecanoyl, n-C12:0) + Phosphate  (periplasm)
   MetaNetX MNXR102560

56. Phospholipase A1 (phosphatidylglycerol, n-C12:0) (periplasm) (PLIPA1G120pp)
   H2O + Phosphatidylglycerol (didodecanoyl, n-C12:0) => 2-Acyl-sn-glycero-3-phosphoglycerol (n-C12:0) + Dodecanoate (n-C12:0) + H+  (periplasm)
   MetaNetX MNXR102981

57. Phospholipase A2 (phosphatidylglycerol, n-C12:0) (periplasm) (PLIPA2G120pp)
   H2O + Phosphatidylglycerol (didodecanoyl, n-C12:0) => 1-Acyl-sn-glycero-3-phosphoglycerol (n-C12:0) + Dodecanoate (n-C12:0) + H+  (periplasm)
   MetaNetX MNXR103003

58. Lysophospholipase L1 (2-acylglycerophosphoglycerol, n-C12:0) (periplasm) (LPLIPAL1G120pp)
   1-Acyl-sn-glycero-3-phosphoglycerol (n-C12:0) + H2O => Dodecanoate (n-C12:0) + Glycerophosphoglycerol + H+  (periplasm)
   MetaNetX MNXR101155

59. Phosphatidylglycerol phosphate phosphatase (periplasm, n-C14:0) (PGPP140pp)
   H2O + Phosphatidylglycerophosphate (ditetradecanoyl, n-C14:0) => Phosphatidylglycerol (ditetradecanoyl, n-C14:0) + Phosphate  (periplasm)
   MetaNetX MNXR102561

60. Cardiolipin synthase (periplasmic, n-C14:0) (CLPNS140pp)
   2 Phosphatidylglycerol (ditetradecanoyl, n-C14:0) <=> Cardiolipin (tetratetradecanoyl, n-C14:0) + Glycerol  (periplasm)
   MetaNetX MNXR96782

61. Cardiolipin hydrolase (periplasm, n-C14:0) (CLPNH140pp)
   Cardiolipin (tetratetradecanoyl, n-C14:0) + H2O => H+ + 1,2-ditetradecanoyl-sn-glycerol 3-phosphate + Phosphatidylglycerol (ditetradecanoyl, n-C14:0)  (periplasm)
   MetaNetX MNXR96775

62. Phosphatidate phosphatase (periplasmic, n-C14:0) (PAPA140pp)
   H2O + 1,2-ditetradecanoyl-sn-glycerol 3-phosphate => 1,2-Diacyl-sn-glycerol (ditetradecanoyl, n-C14:0) + Phosphate  (periplasm)
   MetaNetX MNXR102348

63. Phospholipase A1 (phosphatidylglycerol, n-C14:0) (periplasm) (PLIPA1G140pp)
   H2O + Phosphatidylglycerol (ditetradecanoyl, n-C14:0) => 2-Acyl-sn-glycero-3-phosphoglycerol (n-C14:0) + H+ + Tetradecanoate (n-C14:0)  (periplasm)
   MetaNetX MNXR102982

64. Cardiolipin synthase (periplasmic, n-C18:0) (CLPNS180pp)
   2 Phosphatidylglycerol (dioctadecanoyl, n-C18:0) <=> Cardiolipin (tetraoctadecanoyl, n-C18:0) + Glycerol  (periplasm)
   MetaNetX MNXR96787

65. Cardiolipin hydrolase (periplasm, n-C18:0) (CLPNH180pp)
   Cardiolipin (tetraoctadecanoyl, n-C18:0) + H2O => H+ + 1,2-dioctadecanoyl-sn-glycerol 3-phosphate + Phosphatidylglycerol (dioctadecanoyl, n-C18:0)  (periplasm)
   MetaNetX MNXR96779

66. Phosphatidate phosphatase (periplasmic, n-C18:0) (PAPA180pp)
   H2O + 1,2-dioctadecanoyl-sn-glycerol 3-phosphate => 1,2-Diacyl-sn-glycerol (dioctadecanoyl, n-C18:0) + Phosphate  (periplasm)
   MetaNetX MNXR102354

67. Phospholipase A1 (phosphatidylglycerol, n-C18:0) (periplasm) (PLIPA1G180pp)
   H2O + Phosphatidylglycerol (dioctadecanoyl, n-C18:0) => 2-Acyl-sn-glycero-3-phosphoglycerol (n-C18:0) + H+ + Octadecanoate (n-C18:0)  (periplasm)
   MetaNetX MNXR102986

68. Cardiolipin synthase (periplasmic, n-C18:1) (CLPNS181pp)
   2 Phosphatidylglycerol (dioctadec-11-enoyl, n-C18:1) <=> Cardiolipin (tetraoctadec-11-enoyl, n-C18:1) + Glycerol  (periplasm)
   MetaNetX MNXR96788

69. Cardiolipin hydrolase (periplasm, n-C18:1) (CLPNH181pp)
   Cardiolipin (tetraoctadec-11-enoyl, n-C18:1) + H2O => H+ + 1,2-dioctadec-11-enoyl-sn-glycerol 3-phosphate + Phosphatidylglycerol (dioctadec-11-enoyl, n-C18:1)  (periplasm)
   MetaNetX MNXR96780

70. Phosphatidate phosphatase (periplasmic, n-C18:1) (PAPA181pp)
   H2O + 1,2-dioctadec-11-enoyl-sn-glycerol 3-phosphate => 1,2-Diacyl-sn-glycerol (dioctadec-11-enoyl, n-C18:1) + Phosphate  (periplasm)
   MetaNetX MNXR102356

71. Phospholipase A1 (phosphatidylglycerol, n-C18:1) (periplasm) (PLIPA1G181pp)
   H2O + Phosphatidylglycerol (dioctadec-11-enoyl, n-C18:1) => 2-Acyl-sn-glycero-3-phosphoglycerol (n-C18:1) + H+ + Octadecenoate (n-C18:1)  (periplasm)
   MetaNetX MNXR102987

72. Phosphatidylglycerol phosphate phosphatase (periplasm, n-C14:1) (PGPP141pp)
   H2O + Phosphatidylglycerophosphate (ditetradec-7-enoyl, n-C14:1) => Phosphatidylglycerol (ditetradec-7-enoyl, n-C14:1) + Phosphate  (periplasm)
   MetaNetX MNXR102562

73. Phospholipase A1 (phosphatidylglycerol, n-C14:1) (periplasm) (PLIPA1G141pp)
   H2O + Phosphatidylglycerol (ditetradec-7-enoyl, n-C14:1) => 2-Acyl-sn-glycero-3-phosphoglycerol (n-C14:1) + H+ + Tetradecenoate (n-C14:1)  (periplasm)
   MetaNetX MNXR102983

74. Phosphatidylglycerol phosphate phosphatase (periplasm, n-C16:0) (PGPP160pp), EC 3.1.3.27
   H2O + Phosphatidylglycerophosphate (dihexadecanoyl, n-C16:0) => Phosphatidylglycerol (dihexadecanoyl, n-C16:0) + Phosphate  (periplasm)
   MetaNetX MNXR102563

75. Phospholipase A1 (phosphatidylglycerol, n-C16:0) (periplasm) (PLIPA1G160pp)
   H2O + Phosphatidylglycerol (dihexadecanoyl, n-C16:0) => 2-Acyl-sn-glycero-3-phosphoglycerol (n-C16:0) + H+ + Hexadecanoate (n-C16:0)  (periplasm)
   MetaNetX MNXR102984

76. Phosphatidylglycerol phosphate phosphatase (periplasm, n-C16:1) (PGPP161pp), EC 3.1.3.27
   H2O + Phosphatidylglycerophosphate (dihexadec-9-enoyl, n-C16:1) => Phosphatidylglycerol (dihexadec-9-enoyl, n-C16:1) + Phosphate  (periplasm)
   MetaNetX MNXR102565

77. Phospholipase A1 (phosphatidylglycerol, n-C16:1) (periplasm) (PLIPA1G161pp)
   H2O + Phosphatidylglycerol (dihexadec-9-enoyl, n-C16:1) => 2-Acyl-sn-glycero-3-phosphoglycerol (n-C16:1) + H+ + Hexadecenoate (n-C16:1)  (periplasm)
   MetaNetX MNXR102985

78. Phosphatidylglycerol phosphate phosphatase (periplasm, n-C18:0) (PGPP180pp), EC 3.1.3.27
   H2O + Phosphatidylglycerophosphate (dioctadecanoyl, n-C18:0) => Phosphatidylglycerol (dioctadecanoyl, n-C18:0) + Phosphate  (periplasm)
   MetaNetX MNXR102566

79. Phosphatidylglycerol phosphate phosphatase (periplasm, n-C18:1) (PGPP181pp), EC 3.1.3.27
   H2O + Phosphatidylglycerophosphate (dioctadec-11-enoyl, n-C18:1) => Phosphatidylglycerol (dioctadec-11-enoyl, n-C18:1) + Phosphate  (periplasm)
   MetaNetX MNXR102567

80. Phospholipase A1 (phosphatidylethanolamine, n-C12:0) (periplasm) (PLIPA1E120pp)
   H2O + Phosphatidylethanolamine (didodecanoyl, n-C12:0) => 2-Acyl-sn-glycero-3-phosphoethanolamine (n-C12:0) + Dodecanoate (n-C12:0) + H+  (periplasm)
   MetaNetX MNXR102974

81. Phospholipase A1 (phosphatidylethanolamine, n-C14:0) (periplasm) (PLIPA1E140pp)
   H2O + Phosphatidylethanolamine (ditetradecanoyl, n-C14:0) => 2-Acyl-sn-glycero-3-phosphoethanolamine (n-C14:0) + H+ + Tetradecanoate (n-C14:0)  (periplasm)
   MetaNetX MNXR102975

82. Phospholipase A1 (phosphatidylethanolamine, n-C14:1) (periplasm) (PLIPA1E141pp)
   H2O + Phosphatidylethanolamine (ditetradec-7-enoyl, n-C14:1) => 2-Acyl-sn-glycero-3-phosphoethanolamine (n-C14:1) + H+ + Tetradecenoate (n-C14:1)  (periplasm)
   MetaNetX MNXR102976

83. Phospholipase A1 (phosphatidylethanolamine, n-C16:0) (periplasm) (PLIPA1E160pp), EC 3.1.1.32
   H2O + Phosphatidylethanolamine (dihexadecanoyl, n-C16:0) => 2-Acyl-sn-glycero-3-phosphoethanolamine (n-C16:0) + H+ + Hexadecanoate (n-C16:0)  (periplasm)
   MetaNetX MNXR102977

84. Phospholipase A1 (phosphatidylethanolamine, n-C16:1) (periplasm) (PLIPA1E161pp)
   H2O + Phosphatidylethanolamine (dihexadec-9enoyl, n-C16:1) => 2-Acyl-sn-glycero-3-phosphoethanolamine (n-C16:1) + H+ + Hexadecenoate (n-C16:1)  (periplasm)
   MetaNetX MNXR102978

85. Phospholipase A1 (phosphatidylethanolamine, n-C18:0) (periplasm) (PLIPA1E180pp), EC 3.1.1.32
   H2O + Phosphatidylethanolamine (dioctadecanoyl, n-C18:0) => 2-Acyl-sn-glycero-3-phosphoethanolamine (n-C18:0) + H+ + Octadecanoate (n-C18:0)  (periplasm)
   MetaNetX MNXR102979

86. Phospholipase A1 (phosphatidylethanolamine, n-C18:1) (periplasm) (PLIPA1E181pp)
   H2O + Phosphatidylethanolamine (dioctadec-11-enoyl, n-C18:1) => 2-Acyl-sn-glycero-3-phosphoethanolamine (n-C18:1) + H+ + Octadecenoate (n-C18:1)  (periplasm)
   MetaNetX MNXR102980

87. Phospholipase A2 (phosphatidate, n-C12:0) (periplasm) (PLIPA2A120pp), EC 3.1.1.4
   H2O + 1,2-didodecanoyl-sn-glycerol 3-phosphate => 1-dodecanoyl-sn-glycerol 3-phosphate + Dodecanoate (n-C12:0) + H+  (periplasm)
   MetaNetX MNXR102989

88. Lysophospholipase L1 (2-acylglycerophosphotidate, n-C12:0) (periplasm) (LPLIPAL1A120pp), EC 3.1.1.5
   1-dodecanoyl-sn-glycerol 3-phosphate + H2O => Dodecanoate (n-C12:0) + Glycerol 3-phosphate + H+  (periplasm)
   MetaNetX MNXR101141